Path2Models BMID000000140907: Pentose phosphate pathway
Organism: Pedobacter heparinus (strain ATCC 13125 / DSM 2366 / NCIB 9290)
20 reactions and 45 genes.
The model assigns no subsystems; reactions are grouped by the KEGG pathway of their KEGG reaction, so a group may be only a fragment of its pathway. Arrows are two-way because the pipeline did not curate directions.

- D-fructofuranose 1,6-bisphosphate(4-) <-> D-glyceraldehyde 3-phosphate + glycerone phosphate in the intracellular. D-fructose-1,6-bisphosphate D-glyceraldehyde-3-phosphate-lyase (glycerone-phosphate-forming) (EC 4.1.2.13), encoded by Phep_1415 or Phep_3478 or MetaCyc_GHL9_1432_MONOMER or MetaCyc_GHL9_3515_MONOMER. KEGG R01068, R01070.
- pyruvate + D-glyceraldehyde 3-phosphate <-> 2-dehydro-3-deoxy-6-phosphonato-D-gluconate(3-) in the intracellular. 2-dehydro-3-deoxy-D-gluconate-6-phosphate D-glyceraldehyde-3-phosphate-lyase (EC 4.1.2.-, 4.1.2.14), encoded by Phep_2265 or MetaCyc_GHL9_2288_MONOMER. KEGG R05605.
- H(+) + 2-dehydro-3-deoxy-6-phosphonato-D-gluconate(3-) + ADP <-> ATP + 2-dehydro-3-deoxy-D-gluconate in the intracellular. ATP:2-dehydro-3-deoxy-D-gluconate 6-phosphotransferase (EC 2.7.1.45), encoded by Phep_2264. KEGG R01541.
- sedoheptulose 7-phosphate(2-) + D-glyceraldehyde 3-phosphate <-> D-xylulose 5-phosphate(2-) + D-ribose 5-phosphate in the intracellular. Sedoheptulose-7-phosphate:D-glyceraldehyde-3-phosphate glycolaldehyde transferase (EC 2.2.1.1), encoded by Phep_0873 or Phep_0874 or Phep_2381 or Phep_2799 or Phep_2800 or MetaCyc_GHL9_884_MONOMER or MetaCyc_GHL9_885_MONOMER or MetaCyc_GHL9_1527_MONOMER or MetaCyc_GHL9_2405_MONOMER or MetaCyc_GHL9_2824_MONOMER or MetaCyc_GHL9_2825_MONOMER. KEGG R01641.
- H(+) + AMP + 5-phosphoribosyl diphosphate <-> ATP + D-ribose 5-phosphate in the intracellular. ATP:D-ribose-5-phosphate diphosphotransferase (EC 2.7.6.1), encoded by Phep_0582 or MetaCyc_GHL9_587_MONOMER. KEGG R01049.
- H(+) + ADP + D-ribose 5-phosphate <-> ATP + beta-D-ribose in the intracellular. ATP:D-ribose 5-phosphotransferase (EC 2.7.1.15), encoded by Phep_1312. KEGG R01051.
- D-ribulose 5-phosphate(2-) <-> D-ribose 5-phosphate in the intracellular. D-ribose-5-phosphate aldose-ketose-isomerase (EC 5.3.1.20, 5.3.1.6), encoded by Phep_2450 or Phep_3821. KEGG R01056.
- D-xylulose 5-phosphate(2-) <-> D-ribulose 5-phosphate(2-) in the intracellular. D-Ribulose-5-phosphate 3-epimerase (EC 5.1.3.1), encoded by Phep_1855 or MetaCyc_GHL9_1876_MONOMER. KEGG R01529.
- CO(2) + D-ribulose 5-phosphate(2-) + NADPH <-> 6-phosphonatooxy-D-gluconate + NADP(+) in the intracellular. 6-phospho-D-gluconate:NADP+ 2-oxidoreductase (decarboxylating) (EC 1.1.1.-, 1.1.1.44), encoded by Phep_1676 or Phep_2404 or MetaCyc_GHL9_1695_MONOMER or MetaCyc_GHL9_2428_MONOMER. KEGG R01528.
- H2O + 6-O-phosphono-D-glucono-1,5-lactone <-> H(+) + 6-phosphonatooxy-D-gluconate in the intracellular. 6-Phospho-D-glucono-1,5-lactone lactonohydrolase (EC 3.1.1.31), encoded by Phep_1674 or MetaCyc_GHL9_1693_MONOMER or MetaCyc_GHL9_501_MONOMER. KEGG R02035.
- H(+) + 6-O-phosphono-D-glucono-1,5-lactone + NADPH <-> NADP(+) + beta-D-glucose 6-phosphate(2-) in the intracellular. D-glucose-6-phosphate:NADP+ 1-oxidoreductase (EC 1.1.1.49), encoded by Phep_1675 or MetaCyc_GHL9_1694_MONOMER. KEGG R00835, R02736.
- alpha-D-glucose 6-phosphate(2-) <-> beta-D-glucose 6-phosphate(2-) in the intracellular. alpha-D-Glucose 6-phosphate ketol-isomerase (EC 5.1.3.15, 5.3.1.9), encoded by Phep_0280. KEGG R02739.
- D-xylulose 5-phosphate(2-) + D-erythrose 4-phosphate(2-) <-> D-glyceraldehyde 3-phosphate + beta-D-fructofuranose 6-phosphate(2-) in the intracellular. D-Fructose 6-phosphate:D-glyceraldehyde-3-phosphate glycolaldehyde transferase (EC 2.2.1.1), encoded by Phep_0873 or Phep_0874 or Phep_2381 or Phep_2799 or Phep_2800 or MetaCyc_GHL9_884_MONOMER or MetaCyc_GHL9_885_MONOMER or MetaCyc_GHL9_1527_MONOMER or MetaCyc_GHL9_2405_MONOMER or MetaCyc_GHL9_2824_MONOMER or MetaCyc_GHL9_2825_MONOMER. KEGG R01067, R01830.
- D-erythrose 4-phosphate(2-) + beta-D-fructofuranose 6-phosphate(2-) <-> sedoheptulose 7-phosphate(2-) + D-glyceraldehyde 3-phosphate in the intracellular. sedoheptulose-7-phosphate:D-glyceraldehyde-3-phosphate glyceronetransferase (EC 2.2.1.2), encoded by Phep_2130 or MetaCyc_GHL9_2153_MONOMER. KEGG R01827, R08575.
- H(+) + D-fructofuranose 1,6-bisphosphate(4-) + ADP <-> ATP + beta-D-fructofuranose 6-phosphate(2-) in the intracellular. ATP:D-fructose-6-phosphate 1-phosphotransferase (EC 2.7.1.11), encoded by Phep_0033 or Phep_3293 or Phep_2970 or MetaCyc_GHL9_33_MONOMER or MetaCyc_GHL9_3329_MONOMER. KEGG R00756, R04779.
- H2O + D-fructofuranose 1,6-bisphosphate(4-) <-> beta-D-fructofuranose 6-phosphate(2-) + phosphate in the intracellular. D-Fructose-1,6-bisphosphate 1-phosphohydrolase (EC 3.1.3.11), encoded by Phep_2970 or Phep_0033 or Phep_3293 or MetaCyc_GHL9_2999_MONOMER. KEGG R00762, R04780.
- beta-D-fructofuranose 6-phosphate(2-) <-> alpha-D-glucose 6-phosphate(2-) in the intracellular. alpha-D-Glucose 6-phosphate ketol-isomerase (EC 5.3.1.9), encoded by Phep_0280 or MetaCyc_GHL9_281_MONOMER. KEGG R02740.
- H(+) + AMP + D-fructofuranose 1,6-bisphosphate(4-) <-> ADP + beta-D-fructofuranose 6-phosphate(2-) in the intracellular. ADP:D-fructose-6-phosphate 1-phosphotransferase (EC 2.7.1.146), encoded by Phep_0033 or Phep_2970 or Phep_3293. KEGG R05805, R09084.
- H(+) + 2-deoxy-D-ribofuranose 5-phosphate(2-) + ADP <-> ATP + Deoxyribose in the intracellular. R02750 (EC 2.7.1.15), encoded by Phep_1312. KEGG R02750.
- H2O + D-glucono-1,5-lactone <-> H(+) + D-gluconate in the intracellular. D-Glucono-1,5-lactone lactonohydrolase (EC 3.1.1.17), encoded by Phep_3570. KEGG R01519.